One subsystem of 1263002.0 (lanl/friendlyNets), a genome-scale metabolic model of Firmicutes bacterium CAG:124: 3 reactions.
The model file names no subsystems; reactions are grouped by the subsystem or pathway that their identifiers have in BiGG, VMH, KEGG or MetaCyc, so a group may be only a fragment of its pathway.

- NADPH + O2 + H+ + 3-Octaprenyl-4-hydroxybenzoate -> 3,4-dihydroxy-5-all-trans-octaprenylbenzoate + H2O + NADP in the cytosol. RXN-9277 (EC 1.14.13.-), no gene assigned.
- S-Adenosyl-L-methionine + 3,4-dihydroxy-5-all-trans-octaprenylbenzoate -> S-Adenosyl-homocysteine + H+ + 3-(3,7,11,15,19,23-octamethyltetracosa-2,6,10,14,18,22-hexaenyl) -4-hydroxy-5-methoxy-benzoic acid in the cytosol. 3-octaprenyl-4,5-dihydroxybenzoate methyltransferase (EC 2.1.1.114), no gene assigned.
- 3-(3,7,11,15,19,23-octamethyltetracosa-2,6,10,14,18,22-hexaenyl) -4-hydroxy-5-methoxy-benzoic acid + H+ -> CO2 + 2-Octaprenyl-6-methoxyphenol in the cytosol. RXN-9283 (EC 4.1.1.-), no gene assigned.

Subsystem: ubiquinol-8 biosynthesis (eukaryotic)